# Sulfur cycle - Gimesia algae
KEGG pathway gax01320
Organism: Gimesia algae (Prokaryotes > Bacteria > Planctomycetota > Gimesia)
The steps and any description are KEGG's general ones. This genome's genes are matched to them by orthology.
Only part of this genome's gene assignments is listed here.
Class: Pathway map

Assimilatory sulfate reduction, sulfate => H2S (module M00176, complete in this genome)
(1) Sulfate => Adenylyl sulfate. ATP + Sulfate <=> Diphosphate + Adenylyl sulfate (R00529, EC 2.7.7.4). Catalysed by sulfate adenylyltransferase: sat (Pan161_36080).
(2) Adenylyl sulfate => 3'-Phosphoadenylyl sulfate. ATP + Adenylyl sulfate <=> ADP + 3'-Phosphoadenylyl sulfate (R00509, EC 2.7.1.25). Catalysed by adenylylsulfate kinase: cysC (Pan161_47400).
(3) 3'-Phosphoadenylyl sulfate => Sulfite. Thioredoxin + 3'-Phosphoadenylyl sulfate <=> Thioredoxin disulfide + Sulfite + Adenosine 3',5'-bisphosphate (R02021, EC 1.8.4.8). Catalysed by phosphoadenosine phosphosulfate reductase: cysH (Pan161_41100).
(4) Sulfite => Hydrogen sulfide. Hydrogen sulfide + 6 Oxidized ferredoxin + 3 H2O <=> Sulfite + 6 Reduced ferredoxin + 6 H+ (R00859, EC 1.8.7.1). Catalysed by sulfite reductase (ferredoxin): sir (Pan161_40960).

Further reactions
Hydrogen sulfide => L-Cysteine. O-Acetyl-L-serine + Hydrogen sulfide <=> L-Cysteine + Acetate (R00897, EC 2.5.1.47). Catalysed by cysteine synthase: cysK (Pan161_61190).

Modules complete in this genome
Cysteine biosynthesis, serine => cysteine (M00021)
Assimilatory sulfate reduction, sulfate => H2S (M00176)
